A KEGG organism pathway
Organism: Hydrogenimonas cancrithermarum (Prokaryotes > Bacteria > Campylobacterota > Hydrogenimonas) (part 5 of 5)
Genes are placed on KEGG's reference pathway by orthology. The organism may not use every step.

Further reactions:
dAMP <=> Deoxyadenosine. dAMP + H2O <=> Deoxyadenosine + Orthophosphate (R02088, EC 3.1.3.5). Catalysed by 5'/3'-nucleotidase: surE.
ATP <=> dATP. ATP + Formate <=> dATP + CO2 + H2O (R11634, EC 1.1.98.6). Catalysed by ribonucleoside-triphosphate reductase (formate): nrdD.
Cob(I)yrinate a,c diamide <=> Adenosyl cobyrinate a,c diamide. Cob(I)yrinate a,c diamide + ATP <=> Adenosyl cobyrinate a,c diamide + Triphosphate (R05220, EC 2.5.1.17). Catalysed by cob(I)alamin adenosyltransferase: HCR_20780.
1-(5'-Phosphoribosyl)-5-amino-4-imidazolecarboxamide <=> 5-Amino-4-imidazolecarboxyamide. 1-(5'-Phosphoribosyl)-5-amino-4-imidazolecarboxamide + Diphosphate <=> 5-Amino-4-imidazolecarboxyamide + 5-Phospho-alpha-D-ribose 1-diphosphate (R04378, EC 2.4.2.7). Catalysed by adenine phosphoribosyltransferase: apt.
Dimethylallyl diphosphate <=> tRNA containing 6-isopentenyladenosine. Dimethylallyl diphosphate + tRNA adenine <=> Diphosphate + tRNA containing 6-isopentenyladenosine (R01122, EC 2.5.1.75). Catalysed by tRNA dimethylallyltransferase: miaA (HCR_16090).
2-Oxobutanoate <=> Propanoyl-CoA. 2 Oxidized ferredoxin + 2-Oxobutanoate + CoA <=> 2 Reduced ferredoxin + Propanoyl-CoA + CO2 + 2 H+ (R01199, EC 1.2.7.1). Catalysed by pyruvate ferredoxin oxidoreductase alpha subunit: porA; pyruvate ferredoxin oxidoreductase beta subunit: HCR_11100; pyruvate ferredoxin oxidoreductase delta subunit: porD; pyruvate ferredoxin oxidoreductase gamma subunit: HCR_11130.
D-Fructose 1-phosphate <=> Glycerone phosphate. D-Fructose 1-phosphate <=> Glycerone phosphate + D-Glyceraldehyde (R02568, EC 4.1.2.13). Catalysed by fructose-bisphosphate aldolase, class II: fbaA; fructose-bisphosphate aldolase / 6-deoxy-5-ketofructose 1-phosphate synthase: HCR_00780.
D-Fructose 1-phosphate <=> 6-Deoxy-5-ketofructose 1-phosphate. Methylglyoxal + D-Fructose 1-phosphate <=> D-Glyceraldehyde + 6-Deoxy-5-ketofructose 1-phosphate (R10050, EC 2.2.1.11). Catalysed by fructose-bisphosphate aldolase / 6-deoxy-5-ketofructose 1-phosphate synthase: HCR_00780.
CTP <=> CMP. CTP + H2O <=> CMP + Diphosphate (R00515, EC 3.6.1.-). Catalysed by nucleoside triphosphate pyrophosphatase: HCR_16420.
CMP <=> Cytidine. CMP + H2O <=> Cytidine + Orthophosphate (R00511, EC 3.1.3.5). Catalysed by 5'/3'-nucleotidase: surE.
CTP <=> dCTP. dCTP + Thioredoxin disulfide + H2O <=> CTP + Thioredoxin (R02022, EC 1.17.4.2). Catalysed by ribonucleoside-triphosphate reductase (thioredoxin): rtpR.
dCTP <=> dUTP. dCTP + H2O <=> dUTP + Ammonia (R02325, EC 3.5.4.13). Catalysed by dCTP deaminase: dcd_1 (HCR_11530), dcd_2 (HCR_12700).
dUTP <=> UTP. dUTP + Thioredoxin disulfide + H2O <=> UTP + Thioredoxin (R02023, EC 1.17.4.2). Catalysed by ribonucleoside-triphosphate reductase (thioredoxin): rtpR.
dUDP <=> dUMP. ATP + dUMP <=> ADP + dUDP (R02098, EC 2.7.4.9). Catalysed by dTMP kinase: tmk.
dUTP <=> UTP. UTP + Formate <=> dUTP + CO2 + H2O (R11635, EC 1.1.98.6). Catalysed by ribonucleoside-triphosphate reductase (formate): nrdD.
CTP <=> dCTP. CTP + Formate <=> dCTP + CO2 + H2O (R11636, EC 1.1.98.6). Catalysed by ribonucleoside-triphosphate reductase (formate): nrdD.
Glutaconyl-1-CoA <=> Crotonoyl-CoA. Glutaconyl-1-CoA <=> Crotonoyl-CoA + CO2 (R03028, EC 1.3.8.6, 7.2.4.5). Catalysed by carboxybiotin decarboxylase: HCR_20930.
L-Serine <=> 5,10-Methylenetetrahydromethanopterin. L-Serine + 5,6,7,8-Tetrahydromethanopterin <=> 5,10-Methylenetetrahydromethanopterin + Glycine + H2O (R09099, EC 2.1.2.1). Catalysed by glycine hydroxymethyltransferase: glyA.
Uroporphyrinogen I <=> Coproporphyrinogen I. Uroporphyrinogen I <=> Coproporphyrinogen I + 4 CO2 (R04972, EC 4.1.1.37). Catalysed by uroporphyrinogen decarboxylase: hemE.
Hydroxyproline <=> L-1-Pyrroline-3-hydroxy-5-carboxylate. Hydroxyproline + NAD+ <=> L-1-Pyrroline-3-hydroxy-5-carboxylate + NADH + H+ (R03291, EC 1.5.1.2). Catalysed by pyrroline-5-carboxylate reductase: proC.
Hydroxyproline <=> L-1-Pyrroline-3-hydroxy-5-carboxylate. Hydroxyproline + NADP+ <=> L-1-Pyrroline-3-hydroxy-5-carboxylate + NADPH + H+ (R03293, EC 1.5.1.2). Catalysed by pyrroline-5-carboxylate reductase: proC.
alpha-D-Ribose 1-phosphate <=> D-Ribose 5-phosphate (R01057, EC 5.4.2.2). Catalysed by phosphoglucomutase: celB; phosphomannomutase / phosphoglucomutase: algC.
UMP <=> UTP. UTP + H2O <=> UMP + Diphosphate (R00662, EC 3.6.1.-). Catalysed by nucleoside triphosphate pyrophosphatase: HCR_16420.
UMP <=> Uridine. UMP + H2O <=> Uridine + Orthophosphate (R00963, EC 3.1.3.5). Catalysed by 5'/3'-nucleotidase: surE.
UMP <=> Uracil. UMP + Diphosphate <=> Uracil + 5-Phospho-alpha-D-ribose 1-diphosphate (R00966, EC 2.4.2.9). Catalysed by uracil phosphoribosyltransferase: upp (HCR_09180).
Thiamin diphosphate <=> Thiamin triphosphate. Thiamin diphosphate + ADP <=> Thiamin triphosphate + AMP (R11319, EC 2.7.4.3). Catalysed by adenylate kinase: adk.
Inositol 1-phosphate <=> myo-Inositol. Inositol 1-phosphate + H2O <=> myo-Inositol + Orthophosphate (R01185, EC 3.1.3.25). Catalysed by myo-inositol-1(or 4)-monophosphatase: suhB, HCR_06350.
2-Polyprenyl-6-methoxy-1,4-benzoquinone <=> 2-Polyprenyl-3-methyl-6-methoxy-1,4-benzoquinone. 2-Polyprenyl-6-methoxy-1,4-benzoquinone + S-Adenosyl-L-methionine <=> 2-Polyprenyl-3-methyl-6-methoxy-1,4-benzoquinone + S-Adenosyl-L-homocysteine (R08774). Catalysed by demethylmenaquinone methyltransferase / 2-methoxy-6-polyprenyl-1,4-benzoquinol methylase: ubiE.
meso-2,6-Diaminoheptanedioate <=> UDP-N-acetylmuramoyl-L-alanyl-gamma-D-glutamyl-meso-2,6-diaminopimelate. ATP + UDP-N-acetylmuramoyl-L-alanyl-D-glutamate + meso-2,6-Diaminoheptanedioate <=> ADP + Orthophosphate + UDP-N-acetylmuramoyl-L-alanyl-gamma-D-glutamyl-meso-2,6-diaminopimelate (R02788, EC 6.3.2.13). Catalysed by UDP-N-acetylmuramoyl-L-alanyl-D-glutamate--2,6-diaminopimelate ligase: murE (HCR_15450).
UDP-N-acetylmuramoyl-L-alanyl-gamma-D-glutamyl-meso-2,6-diaminopimelate <=> UDP-N-acetylmuramoyl-L-alanyl-D-glutamyl-6-carboxy-L-lysyl-D-alanyl-D-alanine. ATP + UDP-N-acetylmuramoyl-L-alanyl-gamma-D-glutamyl-meso-2,6-diaminopimelate + D-Alanyl-D-alanine <=> ADP + Orthophosphate + UDP-N-acetylmuramoyl-L-alanyl-D-glutamyl-6-carboxy-L-lysyl-D-alanyl-D-alanine (R04617, EC 6.3.2.10). Catalysed by UDP-N-acetylmuramoyl-tripeptide--D-alanyl-D-alanine ligase: murF (HCR_01860).
UDP-N-acetylmuramoyl-L-alanyl-D-glutamyl-6-carboxy-L-lysyl-D-alanyl-D-alanine <=> Undecaprenyl-diphospho-N-acetylmuramoyl-L-alanyl-D-glutamyl-meso-2,6-diaminopimeloyl-D-alanyl-D-alanine. UDP-N-acetylmuramoyl-L-alanyl-D-glutamyl-6-carboxy-L-lysyl-D-alanyl-D-alanine + di-trans,poly-cis-Undecaprenyl phosphate <=> UMP + Undecaprenyl-diphospho-N-acetylmuramoyl-L-alanyl-D-glutamyl-meso-2,6-diaminopimeloyl-D-alanyl-D-alanine (R05630, EC 2.7.8.13). Catalysed by phospho-N-acetylmuramoyl-pentapeptide-transferase: mraY (HCR_10030).
Undecaprenyl-diphospho-N-acetylmuramoyl-L-alanyl-D-glutamyl-meso-2,6-diaminopimeloyl-D-alanyl-D-alanine <=> Undecaprenyl-diphospho-N-acetylmuramoyl-(N-acetylglucosamine)-L-alanyl-D-glutamyl-meso-2,6-diaminopimeloyl-D-alanyl-D-alanine. Undecaprenyl-diphospho-N-acetylmuramoyl-L-alanyl-D-glutamyl-meso-2,6-diaminopimeloyl-D-alanyl-D-alanine + UDP-N-acetyl-alpha-D-glucosamine <=> Undecaprenyl-diphospho-N-acetylmuramoyl-(N-acetylglucosamine)-L-alanyl-D-glutamyl-meso-2,6-diaminopimeloyl-D-alanyl-D-alanine + UDP (R05032, EC 2.4.1.227). Catalysed by UDP-N-acetylglucosamine--N-acetylmuramyl-(pentapeptide) pyrophosphoryl-undecaprenol N-acetylglucosamine transferase: murG (HCR_16280).
3-Indoleacetonitrile <=> Indole-3-acetate. 3-Indoleacetonitrile + 2 H2O <=> Indole-3-acetate + Ammonia (R03093, EC 3.5.5.1). Catalysed by nitrilase: HCR_21080.
3-Hydroxyanthranilate <=> Cinnavalininate. 2 3-Hydroxyanthranilate + 4 Oxygen <=> Cinnavalininate + 2 Superoxide + 2 Hydrogen peroxide + 2 H+ (R02670, EC 1.11.1.21). Catalysed by catalase-peroxidase: HCR_02270.
Nicotinate D-ribonucleotide <=> Nicotinate D-ribonucleoside. Nicotinate D-ribonucleotide + H2O <=> Nicotinate D-ribonucleoside + Orthophosphate (R03346, EC 3.1.3.5). Catalysed by 5'/3'-nucleotidase: surE.
NAD+ <=> NADP+. ATP + NAD+ <=> ADP + NADP+ (R00104, EC 2.7.1.23). Catalysed by NAD+ kinase: nadK (HCR_22210).
NAD+ <=> Nicotinamide. NAD+ + Histone N6-acetyl-L-lysine + H2O <=> Nicotinamide + Histone-L-lysine + O-Acetyl-ADP-ribose + H+ (R10633, EC 2.3.1.286). Catalysed by NAD-dependent protein deacetylase/lipoamidase: cobB (HCR_06660).
NAD+ <=> Nicotinamide. NAD+ + Protein N6-acetyl-L-lysine + H2O <=> Nicotinamide + Protein lysine + O-Acetyl-ADP-ribose + H+ (R10634, EC 2.3.1.286). Catalysed by NAD-dependent protein deacetylase/lipoamidase: cobB.
dGDP <=> dGTP. dGTP + Pyruvate <=> dGDP + Phosphoenolpyruvate (R01858, EC 2.7.1.40). Catalysed by pyruvate kinase: HCR_00460.
dGDP <=> dGMP. ATP + dGMP <=> ADP + dGDP (R02090, EC 2.7.4.8). Catalysed by guanylate kinase: gmk.
L-Alanine <=> D-Alanine (R00401, EC 5.1.1.1). Catalysed by alanine racemase: alr (HCR_09650).
Formate <=> CO2. Formate + NAD+ <=> H+ + CO2 + NADH (R00519, EC 1.17.1.9). Catalysed by formate dehydrogenase major subunit: HCR_10710.
Indole <=> L-Tryptophan. L-Serine + Indole <=> L-Tryptophan + H2O (R00674, EC 4.2.1.20). Catalysed by tryptophan synthase alpha chain: HCR_09390; tryptophan synthase beta chain: trpB_1, trpB_2.
O-Phospho-L-serine <=> L-Cysteine. O-Phospho-L-serine + Hydrogen sulfide <=> L-Cysteine + Orthophosphate (R07274, EC 2.5.1.47). Catalysed by cysteine synthase: cysK2.
dTTP <=> dTMP. dTTP + H2O <=> dTMP + Diphosphate (R11323, EC 3.6.1.-). Catalysed by nucleoside triphosphate pyrophosphatase: HCR_16420.
Thymidine <=> dTMP. dTMP + H2O <=> Thymidine + Orthophosphate (R01569, EC 3.1.3.5). Catalysed by 5'/3'-nucleotidase: surE.
7,8-Diaminononanoate <=> 8-Amino-7-(carboxyamino)nonanoate. 7,8-Diaminononanoate + CO2 <=> 8-Amino-7-(carboxyamino)nonanoate (R12933, EC 6.3.3.3). Catalysed by dethiobiotin synthetase: HCR_09070.
Biotin <=> Biotinyl-5'-AMP. ATP + Biotin <=> Diphosphate + Biotinyl-5'-AMP (R01074, EC 6.3.4.15). Catalysed by BirA family transcriptional regulator, biotin operon repressor / biotin---[acetyl-CoA-carboxylase] ligase: birA (HCR_06600).
Biotinyl-5'-AMP <=> Holo-[carboxylase]. Biotinyl-5'-AMP + Apo-[carboxylase] <=> AMP + Holo-[carboxylase] (R05145, EC 6.3.4.15). Catalysed by BirA family transcriptional regulator, biotin operon repressor / biotin---[acetyl-CoA-carboxylase] ligase: birA.
HCO3- <=> CO2. HCO3- + H+ <=> CO2 + H2O (R10092, EC 4.2.1.1). Catalysed by carbonic anhydrase: cynT (HCR_08250); carbonic anhydrase: HCR_04720.
Maltose <=> D-Glucose. Amylose + n D-Glucose <=> n Maltose (R05196, EC 2.4.1.25). Catalysed by 4-alpha-glucanotransferase: HCR_00520.
Reduced FMN <=> Prenylated FMNH2. Dimethylallyl phosphate + Reduced FMN <=> Prenylated FMNH2 + Orthophosphate (R11225, EC 2.5.1.129). Catalysed by flavin prenyltransferase: ubiX.
Molybdoenzyme molybdenum cofactor <=> Guanylyl molybdenum cofactor. Molybdoenzyme molybdenum cofactor + GTP <=> Guanylyl molybdenum cofactor + Diphosphate (R11581, EC 2.7.7.77). Catalysed by molybdenum cofactor guanylyltransferase: mobA_1 (HCR_11920), mobA_2 (HCR_13090).
Propanoate <=> Propanoyl-CoA. ATP + Propanoate + CoA <=> AMP + Diphosphate + Propanoyl-CoA (R00925, EC 6.2.1.1). Catalysed by acetyl-CoA synthetase: acsA_1, acsA_2.
Propanoate <=> Propanoyl phosphate. ATP + Propanoate <=> ADP + Propanoyl phosphate (R01353, EC 2.7.2.1). Catalysed by acetate kinase: ackA.
D-Tagatose 6-phosphate <=> D-Tagatose 1,6-bisphosphate. D-Tagatose 6-phosphate + ATP <=> D-Tagatose 1,6-bisphosphate + ADP (R03236, EC 2.7.1.11). Catalysed by 6-phosphofructokinase 1: pfkA.
D-Tagatose 6-phosphate <=> D-Tagatose 1,6-bisphosphate. CTP + D-Tagatose 6-phosphate <=> CDP + D-Tagatose 1,6-bisphosphate (R03237, EC 2.7.1.11). Catalysed by 6-phosphofructokinase 1: pfkA.
D-Tagatose 6-phosphate <=> D-Tagatose 1,6-bisphosphate. UTP + D-Tagatose 6-phosphate <=> UDP + D-Tagatose 1,6-bisphosphate (R03238, EC 2.7.1.11). Catalysed by 6-phosphofructokinase 1: pfkA.
D-Tagatose 6-phosphate <=> D-Tagatose 1,6-bisphosphate. ITP + D-Tagatose 6-phosphate <=> IDP + D-Tagatose 1,6-bisphosphate (R03239, EC 2.7.1.11). Catalysed by 6-phosphofructokinase 1: pfkA.
myo-Inositol 4-phosphate <=> myo-Inositol. myo-Inositol 4-phosphate + H2O <=> myo-Inositol + Orthophosphate (R01186, EC 3.1.3.25). Catalysed by myo-inositol-1(or 4)-monophosphatase: suhB, HCR_06350.
N-Carbamoylputrescine <=> Putrescine. N-Carbamoylputrescine + H2O <=> Putrescine + CO2 + Ammonia (R01152, EC 3.5.1.53). Catalysed by N-carbamoylputrescine amidase: HCR_09700.
Agmatine <=> N1-[(S)-3-amino-3-carboxypropyl]agmatine. N1-[(S)-3-amino-3-carboxypropyl]agmatine + NADP+ + H2O <=> Agmatine + L-Aspartate 4-semialdehyde + NADPH + H+ (R13291, EC 1.5.1.55). Catalysed by carboxyaminopropylagmatine dehydrogenase: HCR_03380.
N1-[(S)-3-amino-3-carboxypropyl]agmatine <=> N1-(3-Aminopropyl)agmatine. N1-[(S)-3-amino-3-carboxypropyl]agmatine <=> N1-(3-Aminopropyl)agmatine + CO2 (R13284, EC 4.1.1.127). Catalysed by carboxyaminopropylagmatine decarboxylase: HCR_03370.
3,4-Dihydroxymandelaldehyde <=> 3,4-Dihydroxyphenylethyleneglycol. 3,4-Dihydroxyphenylethyleneglycol + NAD+ <=> 3,4-Dihydroxymandelaldehyde + NADH + H+ (R04880, EC 1.1.1.1). Catalysed by alcohol dehydrogenase: adh2.
3'-Phosphoadenylyl sulfate <=> Adenylyl sulfate. 3'-Phosphoadenylyl sulfate + H2O <=> Adenylyl sulfate + Orthophosphate (R00508, EC 3.1.3.7). Catalysed by 3'(2'), 5'-bisphosphate nucleotidase: cysQ (HCR_18600); bifunctional oligoribonuclease and PAP phosphatase NrnA: HCR_08640.
sn-Glycerol 3-phosphate <=> Glycerone phosphate. sn-Glycerol 3-phosphate + NAD+ <=> Glycerone phosphate + NADH + H+ (R00842, EC 1.1.1.94). Catalysed by glycerol-3-phosphate dehydrogenase (NAD(P)+): gpsA (HCR_03880).
sn-Glycerol 3-phosphate <=> Glycerone phosphate. sn-Glycerol 3-phosphate + NADP+ <=> Glycerone phosphate + NADPH + H+ (R00844, EC 1.1.1.94). Catalysed by glycerol-3-phosphate dehydrogenase (NAD(P)+): gpsA.
sn-Glycerol 3-phosphate <=> 1-Acyl-sn-glycerol 3-phosphate. Acyl phosphate + sn-Glycerol 3-phosphate <=> 1-Acyl-sn-glycerol 3-phosphate + Orthophosphate (R12241, EC 2.3.1.275). Catalysed by acyl phosphate:glycerol-3-phosphate acyltransferase: plsY (HCR_08680).
1,2-Diacyl-sn-glycerol <=> Phosphatidate. ATP + 1,2-Diacyl-sn-glycerol <=> ADP + Phosphatidate (R02240, EC 2.7.1.107). Catalysed by diacylglycerol kinase (ATP): HCR_01950.
CDP-diacylglycerol <=> Phosphatidylglycerophosphate. CDP-diacylglycerol + sn-Glycerol 3-phosphate <=> CMP + Phosphatidylglycerophosphate (R01801, EC 2.7.8.5). Catalysed by CDP-diacylglycerol---glycerol-3-phosphate 3-phosphatidyltransferase: pgsA (HCR_01690).
Phosphatidylglycerophosphate <=> Phosphatidylglycerol. Phosphatidylglycerophosphate + H2O <=> Phosphatidylglycerol + Orthophosphate (R02029, EC 3.1.3.27). Catalysed by phosphatidylglycerophosphatase A: pgpA (HCR_21360).
Cardiolipin <=> Phosphatidylglycerol. 2 Phosphatidylglycerol <=> Cardiolipin + Glycerol (R07390, EC 2.7.8.-). Catalysed by cardiolipin synthase A/B: ybhO (HCR_15470).
D-Glucose 6-phosphate <=> D-Fructose 6-phosphate (R00771, EC 5.3.1.9). Catalysed by glucose-6-phosphate isomerase: pgi.
Cys-Gly <=> Glycine + L-Cysteine. Cys-Gly + H2O <=> L-Cysteine + Glycine (R00899, EC 3.4.11.1, 3.4.13.-). Catalysed by leucyl aminopeptidase: pepA (HCR_22630); dipeptidase D: HCR_20840.
R-S-Cysteinylglycine <=> S-Substituted L-cysteine. R-S-Cysteinylglycine + H2O <=> S-Substituted L-cysteine + Glycine (R04951, EC 3.4.11.1, 3.4.13.-). Catalysed by leucyl aminopeptidase: pepA; dipeptidase D: HCR_20840.
Nitroalkane <=> Nitrite. Ethylnitronate + Oxygen + Reduced FMN <=> Acetaldehyde + Nitrite + FMN + H2O (R00025, EC 1.13.12.16). Catalysed by nitronate monooxygenase: HCR_22120.
L-Asparagine <=> L-Aspartate. L-Asparagine + H2O <=> L-Aspartate + Ammonia (R00485, EC 3.5.1.1). Catalysed by L-asparaginase: HCR_20120.
Nitrile <=> Ammonia. Nitrile + 2 H2O <=> Carboxylate + Ammonia (R00540, EC 3.5.5.1). Catalysed by nitrilase: HCR_21080.
L-Asparagine <=> L-Aspartate. ATP + L-Aspartate + L-Glutamine + H2O <=> AMP + Diphosphate + L-Asparagine + L-Glutamate (R00578, EC 6.3.5.4). Catalysed by asparagine synthase (glutamine-hydrolysing): asnB_1 (HCR_11600), asnB_2 (HCR_12770).
ITP <=> IMP. ITP + H2O <=> IMP + Diphosphate (R00720, EC 3.6.1.66). Catalysed by XTP/dITP diphosphohydrolase: HCR_11380, HCR_12550.
ITP <=> IDP. ATP + IDP <=> ADP + ITP (R00722, EC 2.7.4.6). Catalysed by nucleoside-diphosphate kinase: ndk.
Ethanol <=> Acetaldehyde. Ethanol + NAD+ <=> Acetaldehyde + NADH + H+ (R00754, EC 1.1.1.1). Catalysed by alcohol dehydrogenase: adh2.
O-Acetyl-L-homoserine <=> L-Homocysteine. O-Acetyl-L-homoserine + Hydrogen sulfide <=> L-Homocysteine + Acetate (R01287, EC 2.5.1.49). Catalysed by O-acetylhomoserine (thiol)-lyase: cysD_1, metB.
2-Oxosuccinamate <=> Oxaloacetate. 2-Oxosuccinamate + H2O <=> Oxaloacetate + Ammonia (R00348, EC 3.5.1.3). Catalysed by omega-amidase: HCR_14400.
Acyl-[acyl-carrier protein] <=> trans-2,3-Dehydroacyl-[acyl-carrier protein]. Acyl-[acyl-carrier protein] + NADP+ <=> trans-2,3-Dehydroacyl-[acyl-carrier protein] + NADPH + H+ (R01404, EC 1.3.1.10). Catalysed by enoyl-[acyl-carrier protein] reductase I: fabI.
Cob(I)alamin <=> Cobamide coenzyme. ATP + Cob(I)alamin <=> Triphosphate + Cobamide coenzyme (R01492, EC 2.5.1.17). Catalysed by cob(I)alamin adenosyltransferase: HCR_20780.
Deoxycytidine <=> dCMP. dCMP + H2O <=> Deoxycytidine + Orthophosphate (R01664, EC 3.1.3.5). Catalysed by 5'/3'-nucleotidase: surE.
(R)-S-Lactoylglutathione <=> (R)-Lactate. (R)-S-Lactoylglutathione + H2O <=> Glutathione + (R)-Lactate (R01736, EC 3.1.2.6). Catalysed by hydroxyacylglutathione hydrolase: HCR_04480.
O-Acetyl-L-homoserine <=> L-Homoserine. Acetyl-CoA + L-Homoserine <=> CoA + O-Acetyl-L-homoserine (R01776, EC 2.3.1.31). Catalysed by homoserine O-acetyltransferase/O-succinyltransferase: metX.
O-Acetyl-L-homoserine <=> L-Homocysteine. O-Acetyl-L-homoserine + Thiosulfate + Thioredoxin + H+ <=> L-Homocysteine + Sulfite + Thioredoxin disulfide + Acetate (R02026). Catalysed by O-acetylhomoserine (thiol)-lyase: cysD_1, metB.
Nicotinamide-beta-riboside <=> Nicotinamide D-ribonucleotide. Nicotinamide D-ribonucleotide + H2O <=> Nicotinamide-beta-riboside + Orthophosphate (R02323, EC 3.1.3.5). Catalysed by 5'/3'-nucleotidase: surE.
Nicotinamide D-ribonucleotide <=> NAD+. ATP + Nicotinamide D-ribonucleotide <=> Diphosphate + NAD+ (R00137, EC 2.7.7.18). Catalysed by nicotinate-nucleotide adenylyltransferase: nadD.
Nicotinamide D-ribonucleotide <=> Nicotinate D-ribonucleotide. Nicotinamide D-ribonucleotide + H2O <=> Nicotinate D-ribonucleotide + Ammonia (R02322, EC 3.5.1.42). Catalysed by nicotinamide-nucleotide amidase: HCR_21010.
Deoxyuridine <=> dUMP. dUMP + H2O <=> Deoxyuridine + Orthophosphate (R02102, EC 3.1.3.5). Catalysed by 5'/3'-nucleotidase: surE.
beta-D-Fructose 6-phosphate <=> alpha-D-Glucose 6-phosphate. alpha-D-Glucose 6-phosphate <=> beta-D-Fructose 6-phosphate (R02740, EC 5.3.1.9). Catalysed by glucose-6-phosphate isomerase: pgi.
3-Oxoacyl-[acyl-carrier protein] <=> (3R)-3-Hydroxyacyl-[acyl-carrier protein]. (3R)-3-Hydroxyacyl-[acyl-carrier protein] + NADP+ <=> 3-Oxoacyl-[acyl-carrier protein] + NADPH + H+ (R02767, EC 1.1.1.100). Catalysed by 3-oxoacyl-[acyl-carrier protein] reductase: fabG, HCR_18770.
(3R)-3-Hydroxyacyl-[acyl-carrier protein] <=> trans-2,3-Dehydroacyl-[acyl-carrier protein]. (3R)-3-Hydroxyacyl-[acyl-carrier protein] <=> trans-2,3-Dehydroacyl-[acyl-carrier protein] + H2O (R10208, EC 4.2.1.59). Catalysed by 3-hydroxyacyl-[acyl-carrier-protein] dehydratase: fabZ.
UDP-N-acetylmuramoyl-L-alanine <=> UDP-N-acetylmuramoyl-L-alanyl-D-glutamate. ATP + UDP-N-acetylmuramoyl-L-alanine + D-Glutamate <=> ADP + Orthophosphate + UDP-N-acetylmuramoyl-L-alanyl-D-glutamate (R02783, EC 6.3.2.9). Catalysed by UDP-N-acetylmuramoylalanine--D-glutamate ligase: murD (HCR_10040).
UDP-N-acetylmuramoyl-L-alanyl-gamma-D-glutamyl-L-lysine <=> UDPMurNAc(oyl-L-Ala-D-gamma-Glu-L-Lys-D-Ala-D-Ala). ATP + UDP-N-acetylmuramoyl-L-alanyl-gamma-D-glutamyl-L-lysine + D-Alanyl-D-alanine <=> ADP + Orthophosphate + UDPMurNAc(oyl-L-Ala-D-gamma-Glu-L-Lys-D-Ala-D-Ala) (R04573, EC 6.3.2.10). Catalysed by UDP-N-acetylmuramoyl-tripeptide--D-alanyl-D-alanine ligase: murF.
UDPMurNAc(oyl-L-Ala-D-gamma-Glu-L-Lys-D-Ala-D-Ala) <=> MurAc(oyl-L-Ala-D-gamma-Glu-L-Lys-D-Ala-D-Ala)-diphospho-undecaprenol. UDPMurNAc(oyl-L-Ala-D-gamma-Glu-L-Lys-D-Ala-D-Ala) + di-trans,poly-cis-Undecaprenyl phosphate <=> UMP + MurAc(oyl-L-Ala-D-gamma-Glu-L-Lys-D-Ala-D-Ala)-diphospho-undecaprenol (R05629, EC 2.7.8.13). Catalysed by phospho-N-acetylmuramoyl-pentapeptide-transferase: mraY.
MurAc(oyl-L-Ala-D-gamma-Glu-L-Lys-D-Ala-D-Ala)-diphospho-undecaprenol <=> Undecaprenyl-diphospho-N-acetylmuramoyl-(N-acetylglucosamine)-L-alanyl-gamma-D-glutamyl-L-lysyl-D-alanyl-D-alanine. MurAc(oyl-L-Ala-D-gamma-Glu-L-Lys-D-Ala-D-Ala)-diphospho-undecaprenol + UDP-N-acetyl-alpha-D-glucosamine <=> Undecaprenyl-diphospho-N-acetylmuramoyl-(N-acetylglucosamine)-L-alanyl-gamma-D-glutamyl-L-lysyl-D-alanyl-D-alanine + UDP (R05662, EC 2.4.1.227). Catalysed by UDP-N-acetylglucosamine--N-acetylmuramyl-(pentapeptide) pyrophosphoryl-undecaprenol N-acetylglucosamine transferase: murG.
XTP <=> Xanthosine 5'-phosphate. XTP + H2O <=> Xanthosine 5'-phosphate + Diphosphate (R02720, EC 3.6.1.66). Catalysed by XTP/dITP diphosphohydrolase: HCR_11380, HCR_12550.
Pantetheine <=> Pantetheine 4'-phosphate. ATP + Pantetheine <=> ADP + Pantetheine 4'-phosphate (R02971, EC 2.7.1.33). Catalysed by type III pantothenate kinase: coaX.
UDP-N-acetylmuramoyl-L-alanine <=> UDP-N-acetylmuramate. ATP + UDP-N-acetylmuramate + L-Alanine <=> ADP + Orthophosphate + UDP-N-acetylmuramoyl-L-alanine (R03193, EC 6.3.2.8). Catalysed by UDP-N-acetylmuramate--alanine ligase: murC (HCR_19350).
2',3'-Cyclic AMP <=> 3'-AMP. 2',3'-Cyclic AMP + H2O <=> 3'-AMP (R03537, EC 3.1.4.16). Catalysed by 2',3'-cyclic-nucleotide 2'-phosphodiesterase: HCR_17040.
3'-AMP <=> Adenosine. 3'-AMP + H2O <=> Adenosine + Orthophosphate (R01562, EC 3.1.3.6). Catalysed by 5'/3'-nucleotidase: surE.
2',3'-Cyclic UMP <=> 3'-UMP. 2',3'-Cyclic UMP + H2O <=> 3'-UMP (R03538, EC 3.1.4.16). Catalysed by 2',3'-cyclic-nucleotide 2'-phosphodiesterase: HCR_17040.
3'-UMP <=> Uridine. 3'-UMP + H2O <=> Uridine + Orthophosphate (R01877, EC 3.1.3.6). Catalysed by 5'/3'-nucleotidase: surE.
Carbamate <=> Carbamoyl phosphate. ATP + Carbamate <=> ADP + Carbamoyl phosphate (R01395, EC 6.3.5.5). Catalysed by carbamoyl-phosphate synthase large subunit: carB; carbamoyl-phosphate synthase small subunit: carA_1, carA_2.
D-Allose 6-phosphate <=> D-Allulose 6-phosphate (R09030, EC 5.3.1.6). Catalysed by ribose 5-phosphate isomerase B: rpiB.
Hydrogen selenide <=> Selenophosphoric acid. ATP + Hydrogen selenide + H2O <=> AMP + Selenophosphoric acid + Orthophosphate (R03595, EC 2.7.9.3). Catalysed by selenide, water dikinase: selD (HCR_00320).
Glutaminyl-tRNA <=> L-Glutamyl-tRNA(Gln). Glutaminyl-tRNA + L-Glutamate + Orthophosphate + ADP <=> L-Glutamyl-tRNA(Gln) + L-Glutamine + ATP + H2O (R03905, EC 6.3.5.7). Catalysed by aspartyl-tRNA(Asn)/glutamyl-tRNA(Gln) amidotransferase subunit A: gatA (HCR_21030); aspartyl-tRNA(Asn)/glutamyl-tRNA(Gln) amidotransferase subunit B: gatB (HCR_03910); aspartyl-tRNA(Asn)/glutamyl-tRNA(Gln) amidotransferase subunit C: gatC (HCR_05950).
2',3'-Cyclic CMP <=> 3'-CMP. 2',3'-Cyclic CMP + H2O <=> 3'-CMP (R03929, EC 3.1.4.16). Catalysed by 2',3'-cyclic-nucleotide 2'-phosphodiesterase: HCR_17040.
3'-CMP <=> Cytidine. 3'-CMP + H2O <=> Cytidine + Orthophosphate (R02370, EC 3.1.3.6). Catalysed by 5'/3'-nucleotidase: surE.
L-Selenocystathionine <=> Selenohomocysteine. L-Selenocystathionine + H2O <=> Selenohomocysteine + Ammonia + Pyruvate (R04941, EC 4.4.1.13). Catalysed by cysteine-S-conjugate beta-lyase: HCR_08210.
Selenohomocysteine <=> L-Selenomethionine. Selenohomocysteine + 5-Methyltetrahydropteroyltri-L-glutamate <=> L-Selenomethionine + Tetrahydropteroyltri-L-glutamate (R09365, EC 2.1.1.13, 2.1.1.14). Catalysed by 5-methyltetrahydrofolate--homocysteine methyltransferase: metH; 5-methyltetrahydropteroyltriglutamate--homocysteine methyltransferase: metE.
L-Selenomethionine <=> Selenomethionyl-tRNA(Met). ATP + L-Selenomethionine + tRNA(Met) <=> AMP + Diphosphate + Selenomethionyl-tRNA(Met) (R04773, EC 6.1.1.10). Catalysed by methionyl-tRNA synthetase: metG (HCR_22450).
2',3'-Cyclic GMP <=> Guanosine 3'-phosphate. 2',3'-Cyclic GMP + H2O <=> Guanosine 3'-phosphate (R05135, EC 3.1.4.16). Catalysed by 2',3'-cyclic-nucleotide 2'-phosphodiesterase: HCR_17040.
Guanosine 3'-phosphate <=> Guanosine. Guanosine 3'-phosphate + H2O <=> Guanosine + Orthophosphate (R02148, EC 3.1.3.6). Catalysed by 5'/3'-nucleotidase: surE.
trans-3-Chloroallyl aldehyde <=> trans-3-Chloro-2-propene-1-ol. trans-3-Chloro-2-propene-1-ol + NAD+ <=> trans-3-Chloroallyl aldehyde + NADH + H+ (R05233, EC 1.1.1.1). Catalysed by alcohol dehydrogenase: adh2.
cis-3-Chloroallyl aldehyde <=> cis-3-Chloro-2-propene-1-ol. cis-3-Chloro-2-propene-1-ol + NAD+ <=> cis-3-Chloroallyl aldehyde + NADH + H+ (R05234, EC 1.1.1.1). Catalysed by alcohol dehydrogenase: adh2.
(S)-2-Aminobutanoate <=> 2-Oxobutanoate. (S)-2-Aminobutanoate + 2-Oxoglutarate <=> 2-Oxobutanoate + L-Glutamate (R10991, EC 2.6.1.42). Catalysed by branched-chain amino acid aminotransferase: ilvE.
H. pylori KDO2-lipid IVA <=> Stearoyl-KDO2-lipid IVA. Octadecanoyl-[acyl-carrier protein] + H. pylori KDO2-lipid IVA <=> Stearoyl-KDO2-lipid IVA + Acyl-carrier protein (R12193, EC 2.3.1.-). Catalysed by Kdo2-lipid IVA lauroyltransferase/acyltransferase: htrB.
Acyl-[acyl-carrier protein] <=> Acyl phosphate. Acyl-[acyl-carrier protein] + Orthophosphate <=> Acyl phosphate + Acyl-carrier protein (R12240, EC 2.3.1.274). Catalysed by phosphate acyltransferase: plsX (HCR_08830).
Acyl-[acyl-carrier protein] + Malonyl-[acyl-carrier protein] <=> 3-Oxoacyl-[acyl-carrier protein] + CO2 + Acyl-carrier protein (R02768, EC 2.3.1.179). Catalysed by 3-oxoacyl-[acyl-carrier-protein] synthase II: HCR_09990.

Other genes on the map:
ccoN_1 (HCR_11260): cytochrome c oxidase, cbb3-type subunit I [K00404; EC 7.1.1.9]
ccoN_2 (HCR_12430): cytochrome c oxidase, cbb3-type subunit I [K00404; EC 7.1.1.9]
ccoO_1 (HCR_11250): cytochrome c oxidase, cbb3-type subunit II [K00405]
ccoO_2 (HCR_12420): cytochrome c oxidase, cbb3-type subunit II [K00405]
HCR_01620: hypothetical protein [K00406]
ccoP_1 (HCR_11230): cbb3-type cytochrome c oxidase subunit [K00406]
ccoP_2 (HCR_12400): cbb3-type cytochrome c oxidase subunit [K00406]
HCR_11240: hypothetical protein [K00407]
HCR_12410: hypothetical protein [K00407]
petA (HCR_10980): ubiquinol-cytochrome c reductase iron-sulfur subunit [K00411; EC 7.1.1.8]
HCR_10970: cytochrome b [K00412]
fbcH (HCR_10960): ubiquinol cytochrome c oxidoreductase cytochrome c1 subunit [K00413]
HCR_00710: H+-transporting ATPase [K01535; EC 7.1.2.1]
atpB (HCR_03940): ATP synthase subunit a [K02108]
atpF (HCR_06560): ATP synthase subunit b [K02109]
HCR_06570: F0F1 ATP synthase subunit B' [K02109]
atpE (HCR_18380): ATP synthase subunit c [K02110]
atpA (HCR_06540): ATP synthase subunit alpha [K02111; EC 7.1.2.2, 7.2.2.1]
atpD (HCR_06520): ATP synthase subunit beta [K02112; EC 7.1.2.2, 7.2.2.1]
HCR_06550: hypothetical protein [K02113]
atpC (HCR_06510): ATP synthase epsilon chain [K02114]
atpG (HCR_06530): ATP synthase gamma chain [K02115]
HCR_19860: cytochrome c oxidase subunit 1 [K02274; EC 7.1.1.9]
HCR_19850: hypothetical protein [K02275; EC 7.1.1.9]
HCR_17600: lipopolysaccharide heptosyltransferase I [K02841; EC 2.4.99.23]
HCR_14790: hypothetical protein [K02843; EC 2.4.99.24]
waaF (HCR_17520): heptosyltransferase II [K02843; EC 2.4.99.24]
pbpB (HCR_16210): penicillin-binding protein [K03587; EC 3.4.16.4]
pbpA (HCR_16450): penicillin-binding protein [K05366; EC 2.4.99.28, 3.4.16.4]
pbpC (HCR_22330): penicillin-binding protein [K05515; EC 3.4.16.4]
HCR_19260: cytochrome c-553 [K08738]
HCR_19570: hypothetical protein [K08906]

The pathway described above: Metabolic pathways - Hydrogenimonas cancrithermarum
KEGG pathway hcj01100

Modules complete in this genome:
Valine/isoleucine biosynthesis, pyruvate => valine / 2-oxobutanoate => isoleucine (M00019)
Cysteine biosynthesis, serine => cysteine (M00021)
Shikimate pathway, phosphoenolpyruvate + erythrose-4P => chorismate (M00022)
Tryptophan biosynthesis, chorismate => tryptophan (M00023)
Histidine biosynthesis, PRPP => histidine (M00026)
Ornithine biosynthesis, glutamate => ornithine (M00028)
Adenine ribonucleotide biosynthesis, IMP => ADP,ATP (M00049)
Guanine ribonucleotide biosynthesis, IMP => GDP,GTP (M00050)
Pyrimidine ribonucleotide biosynthesis, UMP => UDP/UTP,CDP/CTP (M00052)
Cytochrome c oxidase, cbb3-type (M00156)
Deoxyribonucleotide biosynthesis, ADP/GDP/CDP/UDP => dATP/dGTP/dCTP/dUTP (M00053)
beta-Oxidation, acyl-CoA synthesis (M00086)
CMP-KDO biosynthesis, ribulose-5P => CMP-KDO (M00063)
ADP-LDmanHep biosynthesis, sedoheptulose-7P => ADP-LDmanHep (M00064)
Citrate cycle, second carbon oxidation, 2-oxoglutarate => oxaloacetate (M00011)
Glycolysis, core module involving three-carbon compounds (M00002)
Gluconeogenesis, oxaloacetate => fructose-6P (M00003)
PRPP biosynthesis, ribose-5P => PRPP (M00005)
NAD biosynthesis, aspartate => quinolinate => NAD (M00115)
Pantothenate biosynthesis, valine/L-aspartate => pantothenate (M00119)
Pentose phosphate pathway, non-oxidative phase, fructose-6P => ribose-5P (M00007)
Proline biosynthesis, glutamate => proline (M00015)
Lysine biosynthesis, succinyl-DAP pathway, aspartate => lysine (M00016)
Threonine biosynthesis, aspartate => homoserine => threonine (M00018)
Coenzyme A biosynthesis, pantothenate => CoA (M00120)
Heme biosynthesis, plants and bacteria, glutamate => heme (M00121)
Biotin biosynthesis, pimeloyl-ACP/CoA => biotin (M00123)
Denitrification, nitrate => nitrogen (M00529)
Cytochrome bc1 complex respiratory unit (M00151)
Isoleucine biosynthesis, threonine => 2-oxobutanoate => isoleucine (M00570)
F-type ATPase, prokaryotes and chloroplasts (M00157)
Phosphate acetyltransferase-acetate kinase pathway, acetyl-CoA => acetate (M00579)
Leucine biosynthesis, 2-oxoisovalerate => 2-oxoisocaproate (M00432)
Fatty acid biosynthesis, initiation (M00082)
Fatty acid biosynthesis, elongation (M00083)
Pyruvate oxidation, pyruvate => acetyl-CoA (M00307)
Phosphatidylethanolamine (PE) biosynthesis, PA => PS => PE (M00093)
Arginine biosynthesis, ornithine => arginine (M00844)
Molybdenum cofactor biosynthesis, GTP => molybdenum cofactor (M00880)
Menaquinone biosynthesis, modified futalosine pathway (M00931)
UDP-L-FucNAc biosynthesis, UDP-GlcNAc => UDP-L-FucNAc (M00923)
UDP-GlcNAc biosynthesis, prokaryotes, Fru-6P => UDP-GlcNAc (M00909)
UDP-MurNAc biosynthesis, Fru-6P => UDP-MurNAc (M00995)
GDP-L-Fuc biosynthesis, GDP-Man => GDP-L-Fuc (M01016)
PreQ1 biosynthesis, GTP => 7-Aminomethyl-7-deazaguanine (M00988)
UDP-GlcA/GalA biosynthesis, UDP-Glc => UDP-GlcA => UDP-GalA (M00999)
dTDP-D-Fuc4NAc biosynthesis, Glc-1P => dTDP-D-Fuc4NAc (M01025)
GDP-Man biosynthesis, Fru-6P => GDP-Man (M01000)

Related pathways:
Glycolysis / Gluconeogenesis; Citrate cycle (TCA cycle); Pentose phosphate pathway; Pentose and glucuronate interconversions; Fructose and mannose metabolism; Galactose metabolism; Ascorbate and aldarate metabolism; Fatty acid biosynthesis; Fatty acid degradation; Mycolic acid biosynthesis; Secondary bile acid biosynthesis; Ubiquinone and other terpenoid-quinone biosynthesis; Oxidative phosphorylation; Arginine biosynthesis; Purine metabolism; Pyrimidine metabolism; Alanine, aspartate and glutamate metabolism; Glycine, serine and threonine metabolism; Monobactam biosynthesis; Cysteine and methionine metabolism; Valine, leucine and isoleucine degradation; Valine, leucine and isoleucine biosynthesis; Lysine biosynthesis; Arginine and proline metabolism; Carbapenem biosynthesis; Histidine metabolism; Tyrosine metabolism; Phenylalanine metabolism; Tryptophan metabolism; Phenylalanine, tyrosine and tryptophan biosynthesis; Novobiocin biosynthesis; beta-Alanine metabolism; Taurine and hypotaurine metabolism; Selenocompound metabolism; Cyanoamino acid metabolism; D-Amino acid metabolism; Glutathione metabolism; Starch and sucrose metabolism; Amino sugar and nucleotide sugar metabolism; Streptomycin biosynthesis; Polyketide sugar unit biosynthesis; Acarbose and validamycin biosynthesis; Lipopolysaccharide biosynthesis; O-Antigen nucleotide sugar biosynthesis; O-Antigen repeat unit biosynthesis; Exopolysaccharide biosynthesis; Peptidoglycan biosynthesis; Teichoic acid biosynthesis; Glycerolipid metabolism; Inositol phosphate metabolism; Glycerophospholipid metabolism; Pyruvate metabolism; Chloroalkane and chloroalkene degradation; Naphthalene degradation; Aminobenzoate degradation; Glyoxylate and dicarboxylate metabolism; Nitrotoluene degradation; Propanoate metabolism; Butanoate metabolism; C5-Branched dibasic acid metabolism; One carbon pool by folate; Methane metabolism; Carbon fixation by Calvin cycle; Other carbon fixation pathways; Thiamine metabolism; Riboflavin metabolism; Vitamin B6 metabolism; Nicotinate and nicotinamide metabolism; Pantothenate and CoA biosynthesis; Biotin metabolism; Lipoic acid metabolism; Folate biosynthesis; Porphyrin metabolism; Terpenoid backbone biosynthesis; Nitrogen metabolism; Sulfur metabolism; Biosynthesis of various plant secondary metabolites
